metaCyc (sthiele/pyasp): betaxanthin biosynthesis (via dopaxanthin)
Organism: an organism or community that the file does not name
5 reactions.
The model file names no subsystems; reactions are grouped by the subsystem or pathway that their identifiers have in BiGG, VMH, KEGG or MetaCyc, so a group may be only a fragment of its pathway.

reaction | equation | compartment | EC | gene rule | PMID
RXN-8487: R08825 | L-tyrosine: C9H11NO3 + betalamic acid: C9H7NO5 <-> H+: H + portulacaxanthin II: C18H15N2O7 + H2O: H2O | CCO-CYTOSOL | - | - | -
RXN-8488 | H+: H + portulacaxanthin II: C18H15N2O7 + oxygen: O2 + L-ascorbate-6-phosphate: C6H6O6 <-> dopaxanthin: C18H15N2O8 + H2O: H2O + L-dehydro-ascorbate: C6H5O6 | CCO-CYTOSOL | - | - | -
RXN-8491: R08827 | L-dopa: C9H11NO4 + betalamic acid: C9H7NO5 <-> H+: H + dopaxanthin: C18H15N2O8 + H2O: H2O | CCO-CYTOSOL | - | - | -
RXN-8489: dopaxanthin:oxygen oxidoreductase | 2 dopaxanthin: C18H15N2O8 + oxygen: O2 <-> 2 dopaxanthin quinone: C18H13N2O8 + 2 H2O: H2O | CCO-CYTOSOL | - | - | -
RXN-8490: R08829 | H+: H + dopaxanthin quinone: C18H13N2O8 <-> betanidin: C18H14N2O8 | CCO-CYTOSOL | - | - | -